transport in Arabidopsis thaliana
Subsystem of Arnold2014_WT_Cntl_Loopless_Cyclic_D0 (HAHerrmann/FluxSamplingCol0Fum2), a genome-scale metabolic model of Arabidopsis thaliana. It holds 124 reactions.

1. SO4 diffusion
   Sulfate [cytosol] → Sulfate [chloroplast] Closed in the default model.

2. NO2 transporter
   Nitrite [cytosol] → Nitrite [chloroplast]

3. Nucleotide transporter
   ADP [chloroplast] + ATP [cytosol] + Orthophosphate [chloroplast] → ADP [cytosol] + Orthophosphate [cytosol] + ATP [chloroplast] Closed in the default model.

4. ADP/ATP carrier
   ADP [cytosol] + ATP [mitochondrion] + Orthophosphate [cytosol] → ATP [cytosol] + ADP [mitochondrion] + Orthophosphate [mitochondrion]

5. Brittle1 protein transporter
   Adenosine 5-phosphate [chloroplast] → Adenosine 5-phosphate [cytosol] Closed in the default model.

6. NAD transporter
   NAD+ [cytosol] + Adenosine 5-phosphate [chloroplast] ⇌ Adenosine 5-phosphate [cytosol] + NAD+ [chloroplast]

7. Brittle1 protein transporter
   ADP [chloroplast] → ADP [cytosol] Closed in the default model.

8. Brittle1 protein transporter
   ATP [chloroplast] → ATP [cytosol]

9. NAD transporter
   NAD+ [cytosol] + ADP [chloroplast] ⇌ ADP [cytosol] + NAD+ [chloroplast]

10. TP/Pi translocator
   3-Phosphoglycerate [chloroplast] + Orthophosphate [cytosol] → Orthophosphate [chloroplast] + 3-Phosphoglycerate [cytosol]

11. TP/Pi translocator
   Glyceraldehyde 3-phosphate [chloroplast] + Orthophosphate [cytosol] → Orthophosphate [chloroplast] + Glyceraldehyde 3-phosphate [cytosol]

12. TP/Pi translocator
   Orthophosphate [cytosol] + Dihydroxyacetone phosphate [chloroplast] → Orthophosphate [chloroplast] + Dihydroxyacetone phosphate [cytosol] Closed in the default model.

13. PEP/Pi translocator
   Phosphoenolpyruvate [cytosol] + Orthophosphate [chloroplast] → Orthophosphate [cytosol] + Phosphoenolpyruvate [chloroplast] Closed in the default model.

14. GCA/GCEA shuffle
   Glycolate [chloroplast] → Glycolate [cytosol] Closed in the default model.

15. GCA diffusion
   Glycolate [cytosol] → Glycolate [peroxisome] Closed in the default model.

16. GCA/GCEA shuffle
   Glycerate [cytosol] → Glycerate [chloroplast] Closed in the default model.

17. G6P exporter
   Glucose 6-phosphate [cytosol] + Orthophosphate [chloroplast] ⇌ Glucose 6-phosphate [chloroplast] + Orthophosphate [cytosol]

18. Glc transporter
   Glucose [chloroplast] → Glucose [cytosol] Closed in the default model.

19. Mas exporter
   Maltose [chloroplast] → Maltose [cytosol] Closed in the default model.

20. Polyol transporter 5
   Ribose [cytosol] → Ribose [chloroplast] Closed in the default model.

21. Dicarboxylate carrier
   Succinate [cytosol] + Orthophosphate [mitochondrion] → Orthophosphate [cytosol] + Succinate [mitochondrion] Closed in the default model.

22. Di-/ri-carboxylate carrier
   cis-Aconitate [mitochondrion] + Succinate [cytosol] ⇌ Succinate [mitochondrion] + cis-Aconitate [cytosol]

23. Di-/ri-carboxylate carrier
   cis-Aconitate [mitochondrion] + alpha-Ketoglutarate, 2-Oxoglutarate [cytosol] ⇌ alpha-Ketoglutarate, 2-Oxoglutarate [mitochondrion] + cis-Aconitate [cytosol]

24. Di-/ri-carboxylate carrier
   Malate [cytosol] + cis-Aconitate [mitochondrion] ⇌ Malate [mitochondrion] + cis-Aconitate [cytosol]

25. Di-/ri-carboxylate carrier
   Malate [cytosol] + Isocitrate [mitochondrion] ⇌ Malate [mitochondrion] + Isocitrate [cytosol]

26. Di-/ri-carboxylate carrier
   cis-Aconitate [mitochondrion] + Oxaloacetate [cytosol] ⇌ Oxaloacetate [mitochondrion] + cis-Aconitate [cytosol]

27. Di-/ri-carboxylate carrier
   Citrate [mitochondrion] + alpha-Ketoglutarate, 2-Oxoglutarate [cytosol] → alpha-Ketoglutarate, 2-Oxoglutarate [mitochondrion] + Citrate [cytosol] Closed in the default model.

28. Di-/ri-carboxylate carrier
   Isocitrate [mitochondrion] + alpha-Ketoglutarate, 2-Oxoglutarate [cytosol] → alpha-Ketoglutarate, 2-Oxoglutarate [mitochondrion] + Isocitrate [cytosol] Closed in the default model.

29. Di-/ri-carboxylate carrier
   Citrate [mitochondrion] + Oxaloacetate [cytosol] → Citrate [cytosol] + Oxaloacetate [mitochondrion] Closed in the default model.

30. Di-/ri-carboxylate carrier
   Isocitrate [mitochondrion] + Oxaloacetate [cytosol] → Oxaloacetate [mitochondrion] + Isocitrate [cytosol] Closed in the default model.

31. Di-/ri-carboxylate carrier
   Succinate [cytosol] + Citrate [mitochondrion] → Succinate [mitochondrion] + Citrate [cytosol] Closed in the default model.

32. Di-/ri-carboxylate carrier
   Succinate [cytosol] + Isocitrate [mitochondrion] → Succinate [mitochondrion] + Isocitrate [cytosol] Closed in the default model.

33. SCA/Fum carrier
   Succinate [cytosol] + Fumarate [mitochondrion] → Succinate [mitochondrion] + Fumarate [cytosol] Closed in the default model.

34. B0,+-type amino acid transporter 1
   GABA, 4-Aminobutyrate [cytosol] → GABA, 4-Aminobutyrate [mitochondrion] Closed in the default model.

35. Pro uniporter
   Proline [cytosol] → Proline [mitochondrion]

36. P5C exporter
   1-Pyrroline-5-carboxylate [chloroplast] → 1-Pyrroline-5-carboxylate [cytosol] Closed in the default model.

37. P5C exporter
   1-Pyrroline-5-carboxylate [mitochondrion] → 1-Pyrroline-5-carboxylate [cytosol]

38. Fum exporter
   Fumarate [chloroplast] → Fumarate [cytosol] Closed in the default model.

39. H-Cys exporter
   Homocysteine [chloroplast] → Homocysteine [cytosol] Closed in the default model.

40. orO exporter
   Orotate [mitochondrion] → Orotate [cytosol] Closed in the default model.

41. DHO shuffle
   Dihydroorotate [chloroplast] → Dihydroorotate [cytosol] Closed in the default model.

42. DHO shuffle
   Dihydroorotate [cytosol] → Dihydroorotate [mitochondrion] Closed in the default model.

43. O2 diffusion
   O2, oxygen [cytosol] ⇌ O2, oxygen [chloroplast]

44. O2 diffusion
   O2, oxygen [cytosol] ⇌ O2, oxygen [mitochondrion]

45. O2 diffusion
   O2, oxygen [cytosol] → O2, oxygen [peroxisome] Closed in the default model.

46. CO2 diffusion
   CO2, carbon dioxide [cytosol] ⇌ CO2, carbon dioxide [chloroplast]

47. CO2 diffusion
   CO2, carbon dioxide [cytosol] ⇌ CO2, carbon dioxide [mitochondrion]

48. H2O diffusion
   H2O, water [cytosol] ⇌ H2O, water [chloroplast]

49. H2O diffusion
   H2O, water [cytosol] ⇌ H2O, water [mitochondrion]

50. H2O diffusion
   H2O, water [cytosol] → H2O, water [peroxisome] Closed in the default model.

51. Proton diffusion
   H+, proton [cytosol] → H+, proton [peroxisome] Closed in the default model.

52. NH4 diffusion
   Ammonia [cytosol] ⇌ Ammonia [chloroplast]

53. NH4 diffusion
   Ammonia [cytosol] ⇌ Ammonia [mitochondrion]

54. H2S diffusion
   Hydrogen sulfide [cytosol] → Hydrogen sulfide [chloroplast] Closed in the default model.

55. H2S diffusion
   Hydrogen sulfide [cytosol] ⇌ Hydrogen sulfide [mitochondrion]

56. AC diffusion
   Acetate [cytosol] → Acetate [chloroplast] Closed in the default model.

57. AC diffusion
   Acetate [cytosol] ⇌ Acetate [mitochondrion]

58. Pyr diffusion
   Pyruvate [cytosol] ⇌ Pyruvate [chloroplast]

59. Pyr diffusion
   Pyruvate [cytosol] → Pyruvate [mitochondrion]

60. Pyr diffusion
   Pyruvate [cytosol] ⇌ Pyruvate [peroxisome]

61. GCEA diffusion
   Glycerate [cytosol] → Glycerate [peroxisome] Closed in the default model.

62. OAA diffusion
   Oxaloacetate [cytosol] ⇌ Oxaloacetate [peroxisome]

63. KG diffusion
   alpha-Ketoglutarate, 2-Oxoglutarate [cytosol] ⇌ alpha-Ketoglutarate, 2-Oxoglutarate [peroxisome]

64. Asn diffusion
   Asparagine [cytosol] → H+, proton [peroxisome] + Asparagine [peroxisome] Closed in the default model.

65. Asp diffusion
   Aspartate [cytosol] → Aspartate [peroxisome] Closed in the default model.

66. Cys diffusion
   Cysteine [cytosol] → Cysteine [peroxisome] Closed in the default model.

67. Gln diffusion
   Glutamine [cytosol] → Glutamine [peroxisome] + H+, proton [peroxisome] Closed in the default model.

68. Gly diffusion
   Glycine [cytosol] → Glycine [peroxisome] Closed in the default model.

69. Met diffusion
   Methionine [cytosol] → Methionine [peroxisome] Closed in the default model.

70. Pro diffusion
   Proline [cytosol] → Proline [peroxisome] Closed in the default model.

71. Ala exporter
   Alanine [chloroplast] → Alanine [cytosol]

72. B0,+-type amino acid transporter 1
   Alanine [cytosol] ⇌ Alanine [mitochondrion]

73. Ala diffusion
   Alanine [cytosol] ⇌ Alanine [peroxisome]

74. Arg exporter
   Arginine [chloroplast] → Arginine [cytosol] Closed in the default model.

75. B0,+-type amino acid transporter 1
   Arginine [cytosol] → Arginine [mitochondrion] Closed in the default model.

76. Basic amino acid carriers
   Histidine [mitochondrion] + Arginine [cytosol] → Arginine [mitochondrion] + Histidine [cytosol] Closed in the default model.

77. His diffusion
   Histidine [cytosol] → Histidine [peroxisome] Closed in the default model.

78. His importer
   Histidine [cytosol] → Histidine [mitochondrion] Closed in the default model.

79. Basic amino acid carriers
   Lysine [mitochondrion] + Arginine [cytosol] → Lysine [cytosol] + Arginine [mitochondrion] Closed in the default model.

80. B0,+-type amino acid transporter 1
   Lysine [cytosol] → Lysine [mitochondrion] Closed in the default model.

81. Lys diffusion
   Lysine [cytosol] → Lysine [peroxisome] Closed in the default model.

82. Arg diffusion
   Arginine [cytosol] → Arginine [peroxisome] Closed in the default model.

83. Asn importer
   Asparagine [cytosol] → H+, proton [chloroplast] + Asparagine [chloroplast] Closed in the default model.

84. PRPP exporter
   H+, proton [chloroplast] + 5-Phosphoribosyl 1-pyrophosphate [chloroplast] → 5-Phosphoribosyl 1-pyrophosphate [cytosol] Closed in the default model.

85. Asn importer
   Asparagine [cytosol] → Asparagine [mitochondrion] Closed in the default model.

86. His exporter
   Histidine [chloroplast] → Histidine [cytosol] Closed in the default model.

87. Ile exporter
   Isoleucine [chloroplast] → Isoleucine [cytosol] Closed in the default model.

88. Ile diffusion
   Isoleucine [cytosol] → Isoleucine [peroxisome] Closed in the default model.

89. Ile importer
   Isoleucine [cytosol] → Isoleucine [mitochondrion] Closed in the default model.

90. Leu exporter
   Leucine [chloroplast] → Leucine [cytosol] Closed in the default model.

91. Leu diffusion
   Leucine [cytosol] → Leucine [peroxisome] Closed in the default model.

92. Leu importer
   Leucine [cytosol] → Leucine [mitochondrion] Closed in the default model.

93. Lys exporter
   Lysine [chloroplast] → Lysine [cytosol] Closed in the default model.

94. Met importer
   Methionine [cytosol] → Methionine [chloroplast] Closed in the default model.

95. Met importer
   Methionine [cytosol] → Methionine [mitochondrion] Closed in the default model.

96. Phe exporter
   Phenylalanine [chloroplast] → Phenylalanine [cytosol] Closed in the default model.

97. Phe diffusion
   Phenylalanine [cytosol] → Phenylalanine [peroxisome] Closed in the default model.

98. Phe importer
   Phenylalanine [cytosol] → Phenylalanine [mitochondrion] Closed in the default model.

99. Pro importer
   Proline [cytosol] → Proline [chloroplast] Closed in the default model.

100. Ser exporter
   Serine [chloroplast] → Serine [cytosol]

101. Ser diffusion
   Serine [cytosol] → Serine [peroxisome] Closed in the default model.

102. Ser importer
   Serine [cytosol] → Serine [mitochondrion]

103. Gly/Ser shuffle
   Serine [mitochondrion] + Glycine [cytosol] → Serine [cytosol] + Glycine [mitochondrion] Closed in the default model.

104. Thr exporter
   Threonine [chloroplast] → Threonine [cytosol] Closed in the default model.

105. Thr diffusion
   Threonine [cytosol] → Threonine [peroxisome] Closed in the default model.

106. Thr importer
   Threonine [cytosol] → Threonine [mitochondrion] Closed in the default model.

107. Trp exporter
   Tryptophan [chloroplast] → Tryptophan [cytosol] Closed in the default model.

108. Trp diffusion
   Tryptophan [cytosol] → Tryptophan [peroxisome] Closed in the default model.

109. Trp importer
   Tryptophan [cytosol] → Tryptophan [mitochondrion] Closed in the default model.

110. Tyr exporter
   Tyrosine [chloroplast] → Tyrosine [cytosol] Closed in the default model.

111. Tyr diffusion
   Tyrosine [cytosol] → Tyrosine [peroxisome] Closed in the default model.

112. Tyr importer
   Tyrosine [cytosol] → Tyrosine [mitochondrion] Closed in the default model.

113. Val exporter
   Valine [chloroplast] → Valine [cytosol] Closed in the default model.

114. Val diffusion
   Valine [cytosol] → Valine [peroxisome] Closed in the default model.

115. Val importer
   Valine [cytosol] → Valine [mitochondrion] Closed in the default model.

116. Dicarboxylate carrier
   Malate [cytosol] + Orthophosphate [mitochondrion] → Orthophosphate [cytosol] + Malate [mitochondrion] Closed in the default model.

117. Dicarboxylate transporter
   Malate [chloroplast] + alpha-Ketoglutarate, 2-Oxoglutarate [cytosol] → Malate [cytosol] + alpha-Ketoglutarate, 2-Oxoglutarate [chloroplast] Closed in the default model.

118. Dicarboxylate transporter
   Malate [cytosol] + Glutamate [chloroplast] → Malate [chloroplast] + Glutamate [cytosol] Closed in the default model.

119. B0,+-type amino acid transporter 1
   Glutamate [cytosol] → Glutamate [mitochondrion] Closed in the default model.

120. Pro/Glu antiporter
   Glutamate [mitochondrion] + Proline [cytosol] → Proline [mitochondrion] + Glutamate [cytosol] Closed in the default model.

121. Glu diffusion
   Glutamate [cytosol] ⇌ Glutamate [peroxisome]

122. Glu importer
   Glutamate [cytosol] → Glutamate [chloroplast] Closed in the default model.

123. Di-/ri-carboxylate carrier
   Malate [cytosol] + Citrate [mitochondrion] → Malate [mitochondrion] + Citrate [cytosol] Closed in the default model.

124. Mal diffusion
   Malate [cytosol] → Malate [peroxisome] Closed in the default model.